AGORA2 Lactobacillus amylovorus GRL 1112: Vitamin B6 metabolism
Organism: Lactobacillus amylovorus GRL 1112
12 reactions and 5 genes.
Reactions are grouped by the subsystem they have in other AGORA2 strains.

1. Erythrose 4-phosphate dehydrogenase, EC 1.2.1.72
   D-Erythrose 4-phosphate + Water + Nicotinamide adenine dinucleotide <-> 4-Phospho-D-erythronate + 2 proton + Nicotinamide adenine dinucleotide - reduced  (cytoplasm)
   Genes: 695560.3.717.peg
   MetaNetX MNXR1822

2. Erythronate 4-phosphate (4per) dehydrogenase, EC 1.1.1.290
   4-Phospho-D-erythronate + Nicotinamide adenine dinucleotide <-> proton + Nicotinamide adenine dinucleotide - reduced + 2-Oxo-3-hydroxy-4-phosphobutanoate  (cytoplasm)
   MetaNetX MNXR4160

3. O-Phospho-4-hydroxy-L-threonine:2-oxoglutarate aminotransferase, EC 2.6.1.52
   L-glutamate + 2-Oxo-3-hydroxy-4-phosphobutanoate <-> 2-Oxoglutarate + O-Phospho-4-hydroxy-L-threonine  (cytoplasm)
   MetaNetX MNXR32039

4. 4-Hydroxy-L-threonine synthase, EC 4.2.3.1
   Water + O-Phospho-4-hydroxy-L-threonine -> 4-Hydroxy-L-threonine + hydrogenphosphate  (cytoplasm)
   Genes: g.3001.peg.75
   MetaNetX MNXR239

5. NAD-dependent threonine 4-phosphate dehydrogenase, EC 1.1.1.262
   Nicotinamide adenine dinucleotide + O-Phospho-4-hydroxy-L-threonine <-> 2-Amino-3-oxo-4-phosphonooxybutyrate + proton + Nicotinamide adenine dinucleotide - reduced  (cytoplasm)
   MetaNetX MNXR85368

6. 4-hydroxythreonine-4-phosphate dehydrogenase, EC 1.1.1.262
   2-Amino-3-oxo-4-phosphonooxybutyrate + proton -> 3-Amino-2-oxopropyl phosphate + Carbon dioxide  (cytoplasm)
   MetaNetX MNXR85587

7. pyridoxine 5-phosphate synthase, EC 2.6.99.2
   3-Amino-2-oxopropyl phosphate + 1-deoxy-D-xylulose 5-phosphate -> 2 Water + proton + Pyridoxine 5-phosphate + hydrogenphosphate  (cytoplasm)
   MetaNetX MNXR8716

8. pyridoxine 5-phosphate oxidase (anaerboic, EC 1.4.3.5
   Nicotinamide adenine dinucleotide + Pyridoxine 5-phosphate -> proton + Nicotinamide adenine dinucleotide - reduced + Pyridoxal 5-phosphate  (cytoplasm)

9. Pyridoxamine Kinase, EC 2.7.1.35
   ATP + Pyridoxamine -> ADP + proton + Pyridoxamine 5-phosphate  (cytoplasm)
   Genes: g.3001.peg.584 or g.3001.peg.384
   Rhea 25107; KEGG R02493; MetaNetX MNXR103357

10. Pyridoxamine 5-Phosphate Oxidase, EC 1.4.3.5
   Water + O2 + Pyridoxamine 5-phosphate -> Hydrogen peroxide + Ammonium + Pyridoxal 5-phosphate  (cytoplasm)
   MetaNetX MNXR84084

11. Pyridoxal Kinase, EC 2.7.1.35
   ATP + Pyridoxal -> ADP + proton + Pyridoxal 5-phosphate  (cytoplasm)
   Genes: 695560.3.1052_11.peg
   Rhea 10227; KEGG R00174; MetaNetX MNXR103361

12. Pyridoxine Kinase, EC 2.7.1.35
   ATP + Pyridoxine -> ADP + proton + Pyridoxine 5-phosphate  (cytoplasm)
   Genes: g.3001.peg.584 or g.3001.peg.384
   Rhea 25111; KEGG R01909; MetaNetX MNXR103362

Genes: g.3001.peg.75, 695560.3.717.peg, g.3001.peg.584, g.3001.peg.384, 695560.3.1052_11.peg